Porphyrin and chlorophyll metabolism in an organism or community that the file does not name
Subsystem of Mergem of Model Exported from COBRA Toolbox translated to bigg (mergem v1.1.0) (felipeg210303/GEMcompare), a genome-scale metabolic model of an organism or community that the file does not name. It holds 5 reactions.
The model file names no subsystems; reactions are grouped by the subsystem or pathway that their identifiers have in BiGG, VMH, KEGG or MetaCyc, so a group may be only a fragment of its pathway.

1. coproporphyrinogen-III:oxygenoxidoreductase(coproporphyrin-forming)
   Coproporphyrinogen III + 3 O2 → CoproporphyrinIII + 3 Hydrogen peroxide  (cytoplasm)

2. Uroporphyrinogen decarboxylase (uroporphyrinogen I), EC 4.1.1.37
   4 H+ + Uroporphyrinogen I → 4 CO2 + Coproporphyrinogen I  (cytoplasm)

3. Glutamate-1-semialdehyde aminotransferase, EC 5.4.3.8
   L-Glutamate 1-semialdehyde → 5-Amino-4-oxopentanoate  (cytoplasm)

4. Glutamyl-tRNA synthetase, EC 6.1.1, 6.1.1.17, 6.1.1.24
   ATP + L-Glutamate + TRNA (Glu) → AMP + L-Glutamyl-tRNA(Glu) + Diphosphate  (cytoplasm)

5. Coproporphyrinogen oxidase (O2 required), EC 1.3.3.3
   Coproporphyrinogen III + 2 H+ + O2 → 2 CO2 + 2 H2O + Protoporphyrinogen IX  (cytoplasm)